Nucleotide Salvage Pathway in an organism or community that the file does not name
Subsystem of BmicrotiRI (maureencarey/paradigm), a genome-scale metabolic model of an organism or community that the file does not name. It holds 68 reactions and 30 genes.
The model file names no subsystems; reactions are grouped by the subsystem or pathway that their identifiers have in BiGG, VMH, KEGG or MetaCyc, so a group may be only a fragment of its pathway.

1. Nucleoside-diphosphate kinase (ATP:CDP), EC 2.7.4.6
   ATP + CDP => ADP + CTP  (cytoplasm)
   Genes: BMR1_02g03405-t32_1-p1 or BMR1_03g01215-t32_1-p1

2. Ribonucleoside triphosphate reductase  CTP, EC 1.17.4.2
   CTP + Reduced thioredoxin => DCTP + H2O + Oxidized thioredoxin  (cytoplasm)
   Genes: BMR1_03g02466-t32_1-p1

3. 5'-nucleotidase (AMP), EC 3.1.3.5
   AMP + H2O => Adenosine + Phosphate  (cytoplasm)
   Genes: BmR1_04g09940-t32_1-p1

4. Adenosine kinase, EC 2.7.1.74, 2.7.1.20
   Adenosine + ATP => ADP + AMP + H+  (cytoplasm)
   Genes: BMR1_03g00610-t32_1-p1 or BMR1_03g01215-t32_1-p1

5. Purine-nucleoside phosphorylase (Adenosine), EC 2.4.2.1
   Adenosine + Phosphate => Adenine + Alpha-D-Ribose 1-phosphate  (cytoplasm)
   Genes: BmR1_04g08870-t32_1-p1

6. Ribonucleoside-diphosphate reductase (ADP) (glutaredoxin)
   ADP + Glutaredoxin (reduced) => DADP + Glutaredoxin (oxidized) + H2O  (cytoplasm)
   Genes: BMR1_02g02145-t32_1-p1 or BMR1_03g02100-t32_1-p1 or BMR1_03g03545-t32_1-p1

7. Nucleoside-diphosphate kinase (ATP:dADP), EC 2.7.4.6
   ATP + DADP => ADP + DATP  (cytoplasm)
   Genes: BMR1_02g03405-t32_1-p1 or BMR1_03g01215-t32_1-p1

8. Ribonucleoside-diphosphate reductase (GDP) (glutaredoxin)
   GDP + Glutaredoxin (reduced) => DGDP + Glutaredoxin (oxidized) + H2O  (cytoplasm)
   Genes: BMR1_02g02145-t32_1-p1 or BMR1_03g02100-t32_1-p1 or BMR1_03g03545-t32_1-p1

9. Nucleoside-diphosphate kinase (ATP:dGDP), EC 2.7.4.6
   ATP + DGDP => ADP + DGTP  (cytoplasm)
   Genes: BMR1_02g03405-t32_1-p1 or BMR1_03g01215-t32_1-p1

10. Nucleoside triphosphate pyrophosphorylase (dgtp), EC 3.6.1.19, 3.6.1.9, 3.6.1.-
   DGTP + H2O => DGMP + H+ + Diphosphate  (cytoplasm)
   Genes: BmR1_04g05230-t32_1-p1

11. 5'-nucleotidase (dGMP), EC 3.1.3.5, 3.1.3.89
   DGMP + H2O => Deoxyguanosine + Phosphate  (cytoplasm)
   Genes: BmR1_04g09940-t32_1-p1

12. Purine-nucleoside phosphorylase (Deoxyguanosine), EC 2.4.2.4, 2.4.2.1
   Deoxyguanosine + Phosphate => 2-Deoxy-D-ribose 1-phosphate + Guanine  (cytoplasm)
   Genes: BmR1_04g08870-t32_1-p1

13. Deoxyguanylate kinase (dGMP:ATP), EC 2.7.4.13, 2.7.4.12, 2.7.4.8
   ATP + DGMP => ADP + DGDP  (cytoplasm)
   Genes: BMR1_02g02825-t32_1-p1

14. Ribonucleoside-diphosphate reductase (CDP), EC 1.17.4.1
   CDP + Reduced thioredoxin => DCDP + H2O + Oxidized thioredoxin  (cytoplasm)
   Genes: (BMR1_03g02466-t32_1-p1 and BMR1_03g03475-t32_1-p1 and BmR1_04g05880-t32_1-p1) or (BMR1_03g03475-t32_1-p1 and BmR1_04g05880-t32_1-p1) or (BmR1_04g05880-t32_1-p1 and BmR1_04g07072-t32_1-p1) or BMR1_03g01656-t32_1-p1 or BmR1_04g05880-t32_1-p1 or BmR1_04g07072-t32_1-p1

15. Nucleoside-diphosphate kinase (ATP:dCDP), EC 2.7.4.6
   ATP + DCDP => ADP + DCTP  (cytoplasm)
   Genes: BMR1_02g03405-t32_1-p1 or BMR1_03g01215-t32_1-p1

16. Ribonucleoside-diphosphate reductase (CDP) (glutaredoxin)
   CDP + Glutaredoxin (reduced) => DCDP + Glutaredoxin (oxidized) + H2O  (cytoplasm)
   Genes: BMR1_02g02145-t32_1-p1 or BMR1_03g02100-t32_1-p1 or BMR1_03g03545-t32_1-p1

17. Ribonucleoside-diphosphate reductase (UDP) (glutaredoxin)
   Glutaredoxin (reduced) + UDP => DUDP + Glutaredoxin (oxidized) + H2O  (cytoplasm)
   Genes: BMR1_02g02145-t32_1-p1 or BMR1_03g02100-t32_1-p1 or BMR1_03g03545-t32_1-p1

18. Nucleoside-diphosphate kinase (ATP:dUDP), EC 2.7.4.6
   ATP + DUDP => ADP + DUTP  (cytoplasm)
   Genes: BMR1_02g03405-t32_1-p1 or BMR1_03g01215-t32_1-p1

19. DUTP diphosphatase, EC 3.6.1.9, 3.6.1.-, 3.6.1.23
   DUTP + H2O => DUMP + H+ + Diphosphate  (cytoplasm)
   Genes: BMR1_02g01220-t32_1-p1 or BmR1_04g05230-t32_1-p1

20. 5'-nucleotidase (dUMP), EC 3.1.3.5, 3.1.3.89
   DUMP + H2O => Deoxyuridine + Phosphate  (cytoplasm)
   Genes: BmR1_04g09940-t32_1-p1

21. Deoxyuridine phosphorylase, EC 2.4.2.4, 2.4.2.1, 2.4.2.2, 2.4.2.3
   Deoxyuridine + Phosphate => 2-Deoxy-D-ribose 1-phosphate + Uracil  (cytoplasm)
   Genes: BmR1_04g08870-t32_1-p1

22. Uridylate kinase (dUMP), EC 2.7.4.13, 2.7.4.4, 2.7.4.9
   ATP + DUMP => ADP + DUDP  (cytoplasm)
   Genes: BMR1_03g03055-t32_1-p1

23. Thymidylate synthase, EC 2.1.1.45
   DUMP + 5,10-Methylenetetrahydrofolate => 7,8-Dihydrofolate + DTMP  (cytoplasm)
   Genes: BMR1_02g03680-t32_1-p1

24. 5'-nucleotidase (dTMP), EC 3.1.3.5, 3.1.3.89, 3.1.3.35
   DTMP + H2O => Phosphate + Thymidine  (cytoplasm)
   Genes: BmR1_04g09940-t32_1-p1

25. Thymidine kinase (ATP:thymidine), EC 2.7.1.21, 2.7.1.145
   ATP + Thymidine => ADP + DTMP + H+  (cytoplasm)
   Genes: BMR1_03g03055-t32_1-p1

26. DTMP kinase, EC 2.7.4.13, 2.7.4.9, 2.7.4.12
   ATP + DTMP => ADP + DTDP  (cytoplasm)
   Genes: BMR1_03g03055-t32_1-p1

27. Nucleoside-diphosphate kinase (ATP:dTDP), EC 2.7.4.6
   ATP + DTDP => ADP + DTTP  (cytoplasm)
   Genes: BMR1_02g03405-t32_1-p1 or BMR1_03g01215-t32_1-p1

28. Ribonucleoside triphosphate reductase  ATP, EC 1.17.4.2
   ATP + Reduced thioredoxin => DATP + H2O + Oxidized thioredoxin  (cytoplasm)
   Genes: BMR1_03g02466-t32_1-p1

29. Ribonucleoside triphosphate reductase  GTP, EC 1.17.4.2
   GTP + Reduced thioredoxin => DGTP + H2O + Oxidized thioredoxin  (cytoplasm)
   Genes: BMR1_03g02466-t32_1-p1

30. Pyruvate kinase(4), EC 2.7.1.40
   CDP + H+ + Phosphoenolpyruvate => CTP + Pyruvate  (cytoplasm)
   Genes: BMR1_01G02635-t32_1-p1

31. Deoxyadenylate kinase, EC 2.7.4.11, 2.7.4.13, 2.7.4.3
   ATP + DAMP => ADP + DADP  (cytoplasm)
   Genes: (BMR1_03g01215-t32_1-p1 and BMR1_03g01215-t32_1-p1) or BMR1_03g00610-t32_1-p1 or BMR1_03g01215-t32_1-p1

32. Guanylate cyclase, EC 4.6.1.2, 4.6.1.1
   GTP => 3',5'-Cyclic GMP + Diphosphate  (cytoplasm)
   Genes: BMR1_01G00630-t32_1-p1

33. 3',5'-cyclic-nucleotide phosphodiesterase, EC 3.1.4.35, 3.1.4.17
   3',5'-Cyclic GMP + H2O => GMP + H+  (cytoplasm)
   Genes: BMR1_03g01065-t32_1-p1

34. Guanylate kinase (GMP:ATP), EC 2.7.4.8
   ATP + GMP => ADP + GDP  (cytoplasm)
   Genes: BMR1_02g02825-t32_1-p1

35. Nucleoside triphosphate pyrophosphorylase (ditp), EC 3.6.1.-, 3.6.1.66
   DITP(4-) + H2O => DIMP C10H12N4O7P + H+ + Diphosphate  (cytoplasm)
   Genes: BmR1_04g05230-t32_1-p1

36. Nucleoside triphosphate pyrophosphorylase (xtp), EC 3.6.1.-, 3.6.1.66
   H2O + XTP => H+ + Diphosphate + Xanthosine 5'-phosphate  (cytoplasm)
   Genes: BmR1_04g05230-t32_1-p1

37. 5'-nucleotidase (XMP), EC 3.1.3.5
   H2O + Xanthosine 5'-phosphate => Phosphate + Xanthosine  (cytoplasm)
   Genes: BmR1_04g09940-t32_1-p1

38. Purine-nucleoside phosphorylase (Xanthosine), EC 2.4.2.1, 2.4.2.-
   Phosphate + Xanthosine => Alpha-D-Ribose 1-phosphate + Xanthine  (cytoplasm)
   Genes: BmR1_04g08870-t32_1-p1

39. Purine-nucleoside phosphorylase (Deoxyinosine), EC 2.4.2.4, 2.4.2.1
   Deoxyinosine + Phosphate => 2-Deoxy-D-ribose 1-phosphate + Hypoxanthine  (cytoplasm)
   Genes: BmR1_04g08870-t32_1-p1

40. Adentylate kinase (GTP), EC 2.7.4.10, 2.7.4.4
   AMP + GTP => ADP + GDP  (cytoplasm)
   Genes: BMR1_03g00610-t32_1-p1 or BMR1_03g01215-t32_1-p1

41. Adenylate cyclase, EC 4.6.1.1
   ATP => CAMP + Diphosphate  (cytoplasm)
   Genes: BMR1_01G00630-t32_1-p1 or BMR1_03g00165-t32_1-p1 or BmR1_04g07620-t32_1-p1

42. 3',5'-cyclic-nucleotide phosphodiesterase, EC 3.1.4.17, 3.1.4.53
   CAMP + H2O => AMP + H+  (cytoplasm)
   Genes: BMR1_03g01065-t32_1-p1 or BMR1_03g02245-t32_1-p1

43. AMP nucleosidase, EC 3.2.2.4
   AMP + H2O => Adenine + Alpha-D-Ribose 5-phosphate  (cytoplasm)
   Genes: BmR1_04g08855-t32_1-p1

44. Ap4A synthetase, EC 2.7.7
   2 ATP + H+ => P1,P4-Bis(5'-adenosyl) tetraphosphate + Diphosphate  (cytoplasm)
   Genes: BMR1_02g02910-t32_1-p1 or BmR1_04g05175-t32_1-p1

45. Cytosine deaminase, EC 3.5.4.1
   Cytosine + H2O + H+ => Ammonium + Uracil  (cytoplasm)
   Genes: BmR1_04g09620-t32_1-p1

46. Nucleoside-diphosphate kinase (ATP:GDP), EC 2.7.4.6
   ATP + GDP => ADP + GTP  (cytoplasm)
   Genes: BMR1_02g03405-t32_1-p1 or BMR1_03g01215-t32_1-p1

47. Nucleoside-diphosphate kinase (ATP:UDP), EC 2.7.4.6
   ATP + UDP => ADP + UTP  (cytoplasm)
   Genes: BMR1_02g03405-t32_1-p1 or BMR1_03g01215-t32_1-p1

48. Ribonucleoside triphosphate reductase  UTP, EC 1.17.4.2
   Reduced thioredoxin + UTP => DUTP + H2O + Oxidized thioredoxin  (cytoplasm)
   Genes: BMR1_03g02466-t32_1-p1

49. Nucleoside triphosphate pyrophosphorylase (utp), EC 3.6.1.9, 3.6.1.8
   H2O + UTP => H+ + Diphosphate + UMP  (cytoplasm)
   Genes: BmR1_04g05230-t32_1-p1

50. 5'-nucleotidase (UMP), EC 3.1.3.5
   H2O + UMP => Phosphate + Uridine  (cytoplasm)
   Genes: BmR1_04g09940-t32_1-p1

51. Nicotinate-nucleotide adenylyltransferase, EC 2.7.7.1, 2.7.7.18
   ATP + H+ + Nicotinate D-ribonucleotide => Deamino-NAD+ + Diphosphate  (cytoplasm)
   Genes: BmR1_04g05715-t32_1-p1

52. 5'-nucleotidase (CMP), EC 3.1.3.5, 3.1.3.91
   CMP + H2O => Cytidine + Phosphate  (cytoplasm)
   Genes: BmR1_04g09940-t32_1-p1

53. 5'-nucleotidase (dAMP), EC 3.1.3.5, 3.1.3.89
   DAMP + H2O => Deoxyadenosine + Phosphate  (cytoplasm)
   Genes: BmR1_04g09940-t32_1-p1

54. Purine-nucleoside phosphorylase (Deoxyadenosine), EC 2.4.2.1
   Deoxyadenosine + Phosphate => 2-Deoxy-D-ribose 1-phosphate + Adenine  (cytoplasm)
   Genes: BmR1_04g08870-t32_1-p1

55. Purine-nucleoside phosphorylase (Guanosine), EC 2.4.2.15, 2.4.2.1
   Guanosine + Phosphate => Guanine + Alpha-D-Ribose 1-phosphate  (cytoplasm)
   Genes: BmR1_04g08870-t32_1-p1

56. Ribonucleoside-diphosphate reductase (GDP), EC 1.17.4.1
   GDP + Reduced thioredoxin => DGDP + H2O + Oxidized thioredoxin  (cytoplasm)
   Genes: (BMR1_03g02466-t32_1-p1 and BMR1_03g03475-t32_1-p1 and BmR1_04g05880-t32_1-p1) or (BMR1_03g03475-t32_1-p1 and BmR1_04g05880-t32_1-p1) or (BmR1_04g05880-t32_1-p1 and BmR1_04g07072-t32_1-p1) or BMR1_03g01656-t32_1-p1 or BmR1_04g05880-t32_1-p1 or BmR1_04g07072-t32_1-p1

57. Adenylate kinase, EC 2.7.4.3
   AMP + ATP => 2 ADP  (cytoplasm)
   Genes: BMR1_03g00610-t32_1-p1 or BMR1_03g01215-t32_1-p1

58. Adentylate kinase (ITP)
   AMP + ITP => ADP + IDP  (cytoplasm)
   Genes: BMR1_03g00610-t32_1-p1 or BMR1_03g01215-t32_1-p1

59. 5'-nucleotidase (dCMP), EC 3.1.3.5, 3.1.3.89
   DCMP + H2O => Deoxycytidine + Phosphate  (cytoplasm)
   Genes: BmR1_04g09940-t32_1-p1

60. Nucleoside triphosphate pyrophosphorylase (gtp), EC 3.6.1.9, 3.6.1.-, 3.6.1.8
   GTP + H2O => GMP + H+ + Diphosphate  (cytoplasm)
   Genes: BmR1_04g05230-t32_1-p1

61. Nucleoside triphosphate pyrophosphorylase (itp), EC 3.6.1.9, 3.6.1.-, 3.6.1.8
   H2O + ITP => H+ + IMP + Diphosphate  (cytoplasm)
   Genes: BmR1_04g05230-t32_1-p1

62. 5'-nucleotidase (IMP), EC 3.1.3.5, 3.1.3.99
   H2O + IMP => Inosine + Phosphate  (cytoplasm)
   Genes: BmR1_04g09940-t32_1-p1

63. Purine-nucleoside phosphorylase (Inosine), EC 2.4.2.15, 2.4.2.1
   Inosine + Phosphate => Hypoxanthine + Alpha-D-Ribose 1-phosphate  (cytoplasm)
   Genes: BmR1_04g08870-t32_1-p1

64. Ribonucleoside-diphosphate reductase (ADP), EC 1.17.4.1
   ADP + Reduced thioredoxin => DADP + H2O + Oxidized thioredoxin  (cytoplasm)
   Genes: (BMR1_03g02466-t32_1-p1 and BMR1_03g03475-t32_1-p1 and BmR1_04g05880-t32_1-p1) or (BMR1_03g03475-t32_1-p1 and BmR1_04g05880-t32_1-p1) or (BmR1_04g05880-t32_1-p1 and BmR1_04g07072-t32_1-p1) or BMR1_03g01656-t32_1-p1 or BmR1_04g05880-t32_1-p1 or BmR1_04g07072-t32_1-p1

65. Ribonucleoside-diphosphate reductase (UDP), EC 1.17.4.1
   Reduced thioredoxin + UDP => DUDP + H2O + Oxidized thioredoxin  (cytoplasm)
   Genes: (BMR1_03g02466-t32_1-p1 and BMR1_03g03475-t32_1-p1 and BmR1_04g05880-t32_1-p1) or (BMR1_03g03475-t32_1-p1 and BmR1_04g05880-t32_1-p1) or (BmR1_04g05880-t32_1-p1 and BmR1_04g07072-t32_1-p1) or BMR1_03g01656-t32_1-p1 or BmR1_04g05880-t32_1-p1 or BmR1_04g07072-t32_1-p1

66. Pyruvate kinase(2), EC 2.7.1.40
   H+ + Phosphoenolpyruvate + UDP => Pyruvate + UTP  (cytoplasm)
   Genes: BMR1_01G02635-t32_1-p1

67. Pyruvate kinase(3), EC 2.7.1.40
   GDP + H+ + Phosphoenolpyruvate => GTP + Pyruvate  (cytoplasm)
   Genes: BMR1_01G02635-t32_1-p1 or BmR1_04g06405-t32_1-p1

68. Nucleoside diphosphatase  GDP, EC 3.6.1.6, 3.6.1.42, 3.6.1.5
   GDP + H2O => GMP + H+ + Phosphate  (cytoplasm)

Genes: BMR1_03g00610-t32_1-p1, BMR1_03g01215-t32_1-p1, BMR1_02g01220-t32_1-p1, BmR1_04g05230-t32_1-p1, BMR1_02g03405-t32_1-p1, BmR1_04g09940-t32_1-p1, BmR1_04g08870-t32_1-p1, BMR1_02g02145-t32_1-p1, BMR1_03g02100-t32_1-p1, BMR1_03g03545-t32_1-p1, BMR1_03g02466-t32_1-p1, BMR1_03g03475-t32_1-p1, BmR1_04g05880-t32_1-p1, BmR1_04g07072-t32_1-p1, BMR1_03g01656-t32_1-p1, BMR1_01G02635-t32_1-p1, BMR1_02g02825-t32_1-p1, BMR1_01G00630-t32_1-p1, BMR1_03g03055-t32_1-p1, BMR1_03g00165-t32_1-p1, BmR1_04g07620-t32_1-p1, BmR1_04g08855-t32_1-p1, BMR1_02g02910-t32_1-p1, BmR1_04g05175-t32_1-p1, BmR1_04g09620-t32_1-p1, BmR1_04g05715-t32_1-p1, BMR1_03g01065-t32_1-p1, BMR1_03g02245-t32_1-p1, BMR1_02g03680-t32_1-p1, BmR1_04g06405-t32_1-p1